Pantoea.dispersa_24_model (LanCong07/maize): Transport, Outer Membrane
Organism: Pantoea dispersa
8 reactions and 2 genes.
The model file names no subsystems; reactions are grouped by the subsystem or pathway that their identifiers have in BiGG, VMH, KEGG or MetaCyc, so a group may be only a fragment of its pathway.

reaction | equation | compartment | EC | gene rule | PMID
Chloramphenicol transport via TolC system | Chloramphenicol [periplasm] + H+ [periplasm] => Chloramphenicol [extracellular space] + H+ [cytosol] | several | - | bin2_fa_13 or bin2_fa_3 | -
Doxorubicin transport via TolC system | Doxorubicin [periplasm] + H+ [periplasm] => Doxorubicin [extracellular space] + H+ [cytosol] | several | - | bin2_fa_13 or bin2_fa_3 | -
Fusidic acid transport via TolC system | Fusidic acid [periplasm] + H+ [periplasm] => Fusidic acid [extracellular space] + H+ [cytosol] | several | - | bin2_fa_13 or bin2_fa_3 | -
Tetracycline transport via TolC system | H+ [periplasm] + Tetracycline [periplasm] => H+ [cytosol] + Tetracycline [extracellular space] | several | - | bin2_fa_13 or bin2_fa_3 | -
Novobiocin transport via diffusion (extracellular to periplasm) | Novobiocin [extracellular space] <=> Novobiocin [periplasm] | several | - | none (spontaneous) | -
Novobiocin transport via TolC system | H+ [periplasm] + Novobiocin [periplasm] => H+ [cytosol] + Novobiocin [extracellular space] | several | - | bin2_fa_13 or bin2_fa_3 | -
Boundary reactions, extracellular space, both ways: L-Homocysteine; Toluene.